Unassigned in Escherichia coli p0305293 12
Subsystem of AGORA2 Escherichia coli p0305293 12, a genome-scale metabolic model of Escherichia coli p0305293 12, version 2.01. It holds 5 reactions and 3 genes.

reaction | equation | compartment | EC | gene rule | PMID
r0318i: Propanoate:CoA ligase (AMP-forming) irreversible | ATP + H+ + Propionate => Propinol adenylate + Diphosphate | cytosol | - | ECP030529312_RS24025 | -
r0220: Propinol Adenylate:Coa Ligase (AMP-Forming) Ec:6.2.1.17 Ec:6.2.1.1 | Propinol adenylate + CoA <=> AMP + H+ + Propanoyl-CoA | cytosol | 6.2.1.17 | ECP030529312_RS24025 | -
r0339: ATP:(R)-Glycerate 3-Phosphotransferase Ec:2.7.1.31 | ATP + D-glycerate => 3-Phospho-D-glycerate + ADP + H+ | cytosol | 2.7.1.31 | ECP030529312_RS04300 | -
r0422: Isocitrate:NADP+ Oxidoreductase (Decarboxylating) Ec:1.1.1.42 | Isocitrate + NADP+ <=> oxalatosuccinate(3-) + H+ + NADPH | cytosol | 1.1.1.42 | ECP030529312_RS08305 | -
r0082: Oxalosuccinate:NADP+ Oxidoreductase (Decarboxylating) Ec:1.1.1.42 | oxalatosuccinate(3-) + H+ => 2-Oxoglutarate + CO2 | cytosol | 1.1.1.42 | ECP030529312_RS08305 | -

Genes: ECP030529312_RS08305, ECP030529312_RS24025, ECP030529312_RS04300